Cardiolipin Biosynthesis CL(16:0/16:0/16:0/20:3(5Z,8Z,11Z)) (SMP0083366, PW084384)

Organism: Caenorhabditis elegans
Category: Metabolic

Summary:
Cardiolipin (CL) is an important component of the inner mitochondrial membrane where it constitutes about 20% of the total lipid composition. It is essential for the optimal function of numerous enzymes that are involved in mitochondrial energy metabolism (Wikipedia). Cardiolipin biosynthesis occurs mainly in the mitochondria, but there also exists an alternative synthesis route for CDP-diacylglycerol that takes place in the endoplasmic reticulum. This second route may supplement this pathway. All membrane-localized enzymes are coloured dark green in the image. First, dihydroxyacetone phosphate (or glycerone phosphate) from glycolysis is used by the cytosolic enzyme glycerol-3-phosphate dehydrogenase [NAD(+)] to synthesize sn-glycerol 3-phosphate. Second, the mitochondrial outer membrane enzyme glycerol-3-phosphate acyltransferase esterifies an acyl-group to the sn-1 position of sn-glycerol 3-phosphate to form 1-acyl-sn-glycerol 3-phosphate (lysophosphatidic acid or LPA). Third, the enzyme 1-acyl-sn-glycerol-3-phosphate acyltransferase converts LPA into phosphatidic acid (PA or 1,2-diacyl-sn-glycerol 3-phosphate) by esterifying an acyl-group to the sn-2 position of the glycerol backbone. PA is then transferred to the inner mitochondrial membrane to continue cardiolipin synthesis. Fourth, magnesium-dependent phosphatidate cytidylyltransferase catalyzes the conversion of PA into CDP-diacylglycerol. Fifth, CDP-diacylglycerol--glycerol-3-phosphate 3-phosphatidyltransferase synthesizes phosphatidylglycerophosphate (PGP). Sixth, phosphatidylglycerophosphatase and protein-tyrosine phosphatase dephosphorylates PGP to form phosphatidylglycerol (PG). Last, cardiolipin synthase catalyzes the synthesis of cardiolipin by transferring a phosphatidyl group from a second CDP-diacylglycerol to PG.

Proteins:
Probable glycerol-3-phosphate dehydrogenase 2 (gpdh-2, P34517); Probable cardiolipin synthase (CMP-forming) (crls-1, O01916); Uncharacterized protein (F13D11.3, Q19388); CDP-diacylglycerol--glycerol-3-phosphate 3-phosphatidyltransferase (pgs-1, Q9BL79); Phosphatidate cytidylyltransferase (cdgs-1, P53439); Putative 1-acyl-sn-glycerol-3-phosphate acyltransferase acl-1 (acl-1, Q93841); Probable glycerol-3-phosphate acyltransferase, mitochondrial (acl-6, Q22949)

Metabolites:
CDP-DG(16:0/16:0); CDP-DG(16:0/20:3(5Z,8Z,11Z)); CL(16:0/16:0/16:0/20:3(5Z,8Z,11Z)); Coenzyme A; Cytidine monophosphate; Cytidine triphosphate; Dihydroxyacetone phosphate; Glycerol 3-phosphate; Hydrogen Ion; LPA(16:0/0:0); NAD; NADH; PA(16:0/16:0); PG(16:0/16:0); PGP(16:0/16:0); Palmityl-CoA; Phosphate; Pyrophosphate; Water

Reactions:
1. NADH + Dihydroxyacetone phosphate + Hydrogen Ion => NAD + Glycerol 3-phosphate; catalyst: Glycerol-3-phosphate dehydrogenase [NAD(+)], cytoplasmic (gpdh-2)
2. Palmityl-CoA + Glycerol 3-phosphate => Coenzyme A + LPA(16:0/0:0); catalyst: Probable glycerol-3-phosphate acyltransferase, mitochondrial (acl-6)
3. Palmityl-CoA + LPA(16:0/0:0) => Coenzyme A + PA(16:0/16:0); catalyst: Putative 1-acyl-sn-glycerol-3-phosphate acyltransferase acl-1 (acl-1)
4. Transport: PA(16:0/16:0) [Mitochondrial Outer Membrane] => PA(16:0/16:0) [Mitochondrial Inner Membrane]
5. Cytidine triphosphate + PA(16:0/16:0) => Pyrophosphate + CDP-DG(16:0/16:0); catalyst: Phosphatidate cytidylyltransferase (cdgs-1); EC 2.7.7.41
6. Glycerol 3-phosphate + CDP-DG(16:0/16:0) => Cytidine monophosphate + PGP(16:0/16:0); catalyst: CDP-diacylglycerol--glycerol-3-phosphate 3-phosphatidyltransferase (pgs-1); EC 2.7.8.5
7. Water + PGP(16:0/16:0) => PG(16:0/16:0) + Phosphate; catalyst: Uncharacterized protein (F13D11.3)
8. PG(16:0/16:0) + CDP-DG(16:0/20:3(5Z,8Z,11Z)) => Cytidine monophosphate + CL(16:0/16:0/16:0/20:3(5Z,8Z,11Z)); catalyst: Probable cardiolipin synthase (CMP-forming) (crls-1)

Linked pathways:
Glycolysis via Dihydroxyacetone phosphate